Pathway: Metabolic pathways - Prionailurus viverrinus (fishing cat) (part 1 of 15)
KEGG pathway pviv01100
Organism: Prionailurus viverrinus (fishing cat) (Eukaryotes > Animals > Mammals > Carnivora)
The steps and any description are KEGG's general ones. This genome's genes are matched to them by orthology.
Class: Pathway map

[Fatty acid biosynthesis, elongation (module M00083, complete in this genome)]
Step 1: Acetyl-[acyl-carrier protein] + Malonyl-[acyl-carrier protein] <=> Acetoacetyl-[acp]. Acetyl-[acyl-carrier protein] + Malonyl-[acyl-carrier protein] <=> Acetoacetyl-[acp] + CO2 + Acyl-carrier protein (R04355, EC 2.3.1.179, 2.3.1.85). Catalysed by fatty acid synthase, animal type: FASN (125151628); 3-oxoacyl-[acyl-carrier-protein] synthase II: OXSM (125174840).
Step 2: Acetoacetyl-[acp] <=> (3R)-3-Hydroxybutanoyl-[acyl-carrier protein]. (3R)-3-Hydroxybutanoyl-[acyl-carrier protein] + NADP+ <=> Acetoacetyl-[acp] + NADPH + H+ (R04533, EC 2.3.1.85, 1.1.1.-). Catalysed by fatty acid synthase, animal type: FASN; carbonyl reductase 4 / 3-oxoacyl-[acyl-carrier protein] reductase beta subunit: CBR4 (125163401).
Step 3: (3R)-3-Hydroxybutanoyl-[acyl-carrier protein] <=> But-2-enoyl-[acyl-carrier protein]. (3R)-3-Hydroxybutanoyl-[acyl-carrier protein] <=> But-2-enoyl-[acyl-carrier protein] + H2O (R04428, EC 2.3.1.85, 4.2.1.-). Catalysed by fatty acid synthase, animal type: FASN; 3-hydroxyacyl-thioester dehydratase, animal type: HTD2 (125148247).
Step 4: But-2-enoyl-[acyl-carrier protein] <=> Butyryl-[acp]. Butyryl-[acp] + NADP+ <=> But-2-enoyl-[acyl-carrier protein] + NADPH + H+ (R04430, EC 2.3.1.85, 1.3.1.-). Catalysed by fatty acid synthase, animal type: FASN; mitochondrial enoyl-[acyl-carrier protein] reductase / trans-2-enoyl-CoA reductase: MECR (125173478).
Step 5: Butyryl-[acp] + Malonyl-[acyl-carrier protein] <=> 3-Oxohexanoyl-[acp]. Butyryl-[acp] + Malonyl-[acyl-carrier protein] <=> 3-Oxohexanoyl-[acp] + CO2 + Acyl-carrier protein (R04952, EC 2.3.1.179, 2.3.1.85). Catalysed by fatty acid synthase, animal type: FASN; 3-oxoacyl-[acyl-carrier-protein] synthase II: OXSM.
Step 6: 3-Oxohexanoyl-[acp] <=> (3R)-3-Hydroxyhexanoyl-[acyl-carrier protein]. (3R)-3-Hydroxyhexanoyl-[acyl-carrier protein] + NADP+ <=> 3-Oxohexanoyl-[acp] + NADPH + H+ (R04953, EC 2.3.1.85, 1.1.1.-). Catalysed by fatty acid synthase, animal type: FASN; carbonyl reductase 4 / 3-oxoacyl-[acyl-carrier protein] reductase beta subunit: CBR4.
Step 7: (3R)-3-Hydroxyhexanoyl-[acyl-carrier protein] <=> trans-Hex-2-enoyl-[acp]. (3R)-3-Hydroxyhexanoyl-[acyl-carrier protein] <=> trans-Hex-2-enoyl-[acp] + H2O (R04954, EC 2.3.1.85, 4.2.1.-). Catalysed by fatty acid synthase, animal type: FASN; 3-hydroxyacyl-thioester dehydratase, animal type: HTD2.
Step 8: trans-Hex-2-enoyl-[acp] <=> Hexanoyl-[acp]. Hexanoyl-[acp] + NADP+ <=> trans-Hex-2-enoyl-[acp] + NADPH + H+ (R04956, EC 2.3.1.85, 1.3.1.-). Catalysed by fatty acid synthase, animal type: FASN; mitochondrial enoyl-[acyl-carrier protein] reductase / trans-2-enoyl-CoA reductase: MECR.
Step 9: Hexanoyl-[acp] + Malonyl-[acyl-carrier protein] <=> 3-Oxooctanoyl-[acp]. Hexanoyl-[acp] + Malonyl-[acyl-carrier protein] <=> 3-Oxooctanoyl-[acp] + CO2 + Acyl-carrier protein (R04957, EC 2.3.1.179, 2.3.1.85). Catalysed by fatty acid synthase, animal type: FASN; 3-oxoacyl-[acyl-carrier-protein] synthase II: OXSM.
Step 10: 3-Oxooctanoyl-[acp] <=> (3R)-3-Hydroxyoctanoyl-[acyl-carrier protein]. (3R)-3-Hydroxyoctanoyl-[acyl-carrier protein] + NADP+ <=> 3-Oxooctanoyl-[acp] + NADPH + H+ (R04536, EC 2.3.1.85, 1.1.1.-). Catalysed by fatty acid synthase, animal type: FASN; carbonyl reductase 4 / 3-oxoacyl-[acyl-carrier protein] reductase beta subunit: CBR4.
Step 11: (3R)-3-Hydroxyoctanoyl-[acyl-carrier protein] <=> trans-Oct-2-enoyl-[acp]. (3R)-3-Hydroxyoctanoyl-[acyl-carrier protein] <=> trans-Oct-2-enoyl-[acp] + H2O (R04537, EC 2.3.1.85, 4.2.1.-). Catalysed by fatty acid synthase, animal type: FASN; 3-hydroxyacyl-thioester dehydratase, animal type: HTD2.
Step 12: trans-Oct-2-enoyl-[acp] <=> Octanoyl-[acp]. Octanoyl-[acp] + NADP+ <=> trans-Oct-2-enoyl-[acp] + NADPH + H+ (R04959, EC 2.3.1.85, 1.3.1.-). Catalysed by fatty acid synthase, animal type: FASN; mitochondrial enoyl-[acyl-carrier protein] reductase / trans-2-enoyl-CoA reductase: MECR.
Step 13: Octanoyl-[acp] + Malonyl-[acyl-carrier protein] <=> 3-Oxodecanoyl-[acp]. Octanoyl-[acp] + Malonyl-[acyl-carrier protein] <=> 3-Oxodecanoyl-[acp] + CO2 + Acyl-carrier protein (R04960, EC 2.3.1.179, 2.3.1.85). Catalysed by fatty acid synthase, animal type: FASN; 3-oxoacyl-[acyl-carrier-protein] synthase II: OXSM.
Step 14: 3-Oxodecanoyl-[acp] <=> (3R)-3-Hydroxydecanoyl-[acyl-carrier protein]. (3R)-3-Hydroxydecanoyl-[acyl-carrier protein] + NADP+ <=> 3-Oxodecanoyl-[acp] + NADPH (R04534, EC 2.3.1.85, 1.1.1.-). Catalysed by fatty acid synthase, animal type: FASN; carbonyl reductase 4 / 3-oxoacyl-[acyl-carrier protein] reductase beta subunit: CBR4.
Step 15: (3R)-3-Hydroxydecanoyl-[acyl-carrier protein] <=> trans-Dec-2-enoyl-[acp]. (3R)-3-Hydroxydecanoyl-[acyl-carrier protein] <=> trans-Dec-2-enoyl-[acp] + H2O (R04535, EC 2.3.1.85, 4.2.1.-). Catalysed by fatty acid synthase, animal type: FASN; 3-hydroxyacyl-thioester dehydratase, animal type: HTD2.
Step 16: trans-Dec-2-enoyl-[acp] <=> Decanoyl-[acp]. Decanoyl-[acp] + NADP+ <=> trans-Dec-2-enoyl-[acp] + NADPH + H+ (R04962, EC 2.3.1.85, 1.3.1.-). Catalysed by fatty acid synthase, animal type: FASN; mitochondrial enoyl-[acyl-carrier protein] reductase / trans-2-enoyl-CoA reductase: MECR.
Step 17: Decanoyl-[acp] + Malonyl-[acyl-carrier protein] <=> 3-Oxododecanoyl-[acp]. Decanoyl-[acp] + Malonyl-[acyl-carrier protein] <=> 3-Oxododecanoyl-[acp] + CO2 + Acyl-carrier protein (R04963, EC 2.3.1.179, 2.3.1.85). Catalysed by fatty acid synthase, animal type: FASN; 3-oxoacyl-[acyl-carrier-protein] synthase II: OXSM.
Step 18: 3-Oxododecanoyl-[acp] <=> (3R)-3-Hydroxydodecanoyl-[acyl-carrier protein]. (3R)-3-Hydroxydodecanoyl-[acyl-carrier protein] + NADP+ <=> 3-Oxododecanoyl-[acp] + NADPH + H+ (R04964, EC 2.3.1.85, 1.1.1.-). Catalysed by fatty acid synthase, animal type: FASN; carbonyl reductase 4 / 3-oxoacyl-[acyl-carrier protein] reductase beta subunit: CBR4.
Step 19: (3R)-3-Hydroxydodecanoyl-[acyl-carrier protein] <=> trans-Dodec-2-enoyl-[acp]. (3R)-3-Hydroxydodecanoyl-[acyl-carrier protein] <=> trans-Dodec-2-enoyl-[acp] + H2O (R04965, EC 2.3.1.85, 4.2.1.-). Catalysed by fatty acid synthase, animal type: FASN; 3-hydroxyacyl-thioester dehydratase, animal type: HTD2.
Step 20: trans-Dodec-2-enoyl-[acp] <=> Dodecanoyl-[acyl-carrier protein]. Dodecanoyl-[acyl-carrier protein] + NADP+ <=> trans-Dodec-2-enoyl-[acp] + NADPH + H+ (R04725, EC 2.3.1.85, 1.3.1.-). Catalysed by fatty acid synthase, animal type: FASN; mitochondrial enoyl-[acyl-carrier protein] reductase / trans-2-enoyl-CoA reductase: MECR.
Step 21: Dodecanoyl-[acyl-carrier protein] + Malonyl-[acyl-carrier protein] <=> 3-Oxotetradecanoyl-[acp]. Dodecanoyl-[acyl-carrier protein] + Malonyl-[acyl-carrier protein] <=> 3-Oxotetradecanoyl-[acp] + CO2 + Acyl-carrier protein (R04726, EC 2.3.1.179, 2.3.1.85). Catalysed by fatty acid synthase, animal type: FASN; 3-oxoacyl-[acyl-carrier-protein] synthase II: OXSM.
Step 22: 3-Oxotetradecanoyl-[acp] <=> (3R)-3-Hydroxytetradecanoyl-[acyl-carrier protein]. (3R)-3-Hydroxytetradecanoyl-[acyl-carrier protein] + NADP+ <=> 3-Oxotetradecanoyl-[acp] + NADPH + H+ (R04566, EC 2.3.1.85, 1.1.1.-). Catalysed by fatty acid synthase, animal type: FASN; carbonyl reductase 4 / 3-oxoacyl-[acyl-carrier protein] reductase beta subunit: CBR4.
Step 23: (3R)-3-Hydroxytetradecanoyl-[acyl-carrier protein] <=> trans-Tetradec-2-enoyl-[acp]. (3R)-3-Hydroxytetradecanoyl-[acyl-carrier protein] <=> trans-Tetradec-2-enoyl-[acp] + H2O (R04568, EC 2.3.1.85, 4.2.1.-). Catalysed by fatty acid synthase, animal type: FASN; 3-hydroxyacyl-thioester dehydratase, animal type: HTD2.
Step 24: trans-Tetradec-2-enoyl-[acp] <=> Tetradecanoyl-[acp]. Tetradecanoyl-[acp] + NADP+ <=> trans-Tetradec-2-enoyl-[acp] + NADPH + H+ (R04967, EC 2.3.1.85, 1.3.1.-). Catalysed by fatty acid synthase, animal type: FASN; mitochondrial enoyl-[acyl-carrier protein] reductase / trans-2-enoyl-CoA reductase: MECR.
Step 25: Tetradecanoyl-[acp] + Malonyl-[acyl-carrier protein] <=> 3-Oxohexadecanoyl-[acp]. Tetradecanoyl-[acp] + Malonyl-[acyl-carrier protein] <=> 3-Oxohexadecanoyl-[acp] + CO2 + Acyl-carrier protein (R04968, EC 2.3.1.179, 2.3.1.85). Catalysed by fatty acid synthase, animal type: FASN; 3-oxoacyl-[acyl-carrier-protein] synthase II: OXSM.
Step 26: 3-Oxohexadecanoyl-[acp] <=> (3R)-3-Hydroxypalmitoyl-[acyl-carrier protein]. (3R)-3-Hydroxypalmitoyl-[acyl-carrier protein] + NADP+ <=> 3-Oxohexadecanoyl-[acp] + NADPH + H+ (R04543, EC 2.3.1.85, 1.1.1.-). Catalysed by fatty acid synthase, animal type: FASN; carbonyl reductase 4 / 3-oxoacyl-[acyl-carrier protein] reductase beta subunit: CBR4.
Step 27: (3R)-3-Hydroxypalmitoyl-[acyl-carrier protein] <=> trans-Hexadec-2-enoyl-[acp]. (3R)-3-Hydroxypalmitoyl-[acyl-carrier protein] <=> trans-Hexadec-2-enoyl-[acp] + H2O (R04544, EC 2.3.1.85, 4.2.1.-). Catalysed by fatty acid synthase, animal type: FASN; 3-hydroxyacyl-thioester dehydratase, animal type: HTD2.
Step 28: trans-Hexadec-2-enoyl-[acp] <=> Hexadecanoyl-[acp]. Hexadecanoyl-[acp] + NADP+ <=> trans-Hexadec-2-enoyl-[acp] + NADPH + H+ (R04970, EC 2.3.1.85, 1.3.1.-). Catalysed by fatty acid synthase, animal type: FASN; mitochondrial enoyl-[acyl-carrier protein] reductase / trans-2-enoyl-CoA reductase: MECR.

[beta-Oxidation (module M00087, complete in this genome)]
Step 1: Palmitoyl-CoA <=> trans-Hexadec-2-enoyl-CoA. Palmitoyl-CoA + FAD <=> trans-Hexadec-2-enoyl-CoA + FADH2 (R01279, EC 1.3.3.6, 1.3.8.7, 1.3.8.8, 1.3.8.9). Catalysed by acyl-CoA oxidase: ACOX1 (125151474), ACOX3 (125159194); acyl-CoA dehydrogenase: ACADM (125172079); long-chain-acyl-CoA dehydrogenase: ACADL (125172286); very long chain acyl-CoA dehydrogenase: ACADVL (125151822).
Step 2: trans-Hexadec-2-enoyl-CoA <=> (S)-3-Hydroxyhexadecanoyl-CoA. (S)-3-Hydroxyhexadecanoyl-CoA <=> trans-Hexadec-2-enoyl-CoA + H2O (R04738, EC 4.2.1.17). Catalysed by enoyl-CoA hydratase: ECHS1 (125147880); enoyl-CoA hydratase / 3-hydroxyacyl-CoA dehydrogenase / 3,2-trans-enoyl-CoA isomerase: EHHADH (125175562); enoyl-CoA hydratase / long-chain 3-hydroxyacyl-CoA dehydrogenase: HADHA (125161693).
Step 3: (S)-3-Hydroxyhexadecanoyl-CoA <=> 3-Oxopalmitoyl-CoA. (S)-3-Hydroxyhexadecanoyl-CoA + NAD+ <=> 3-Oxopalmitoyl-CoA + NADH + H+ (R04737, EC 1.1.1.211, 1.1.1.35). Catalysed by 3-hydroxyacyl-CoA dehydrogenase: HADH (125164268); enoyl-CoA hydratase / 3-hydroxyacyl-CoA dehydrogenase / 3,2-trans-enoyl-CoA isomerase: EHHADH; enoyl-CoA hydratase / long-chain 3-hydroxyacyl-CoA dehydrogenase: HADHA.
Step 4: 3-Oxopalmitoyl-CoA <=> Tetradecanoyl-CoA + Acetyl-CoA. Tetradecanoyl-CoA + Acetyl-CoA <=> CoA + 3-Oxopalmitoyl-CoA (R03991, EC 2.3.1.16). Catalysed by acetyl-CoA acyltransferase 2: ACAA2 (125149408); acetyl-CoA acyltransferase: HADHB (125161694); acetyl-CoA acyltransferase 1: ACAA1 (125174803).
Step 5: Tetradecanoyl-CoA <=> trans-Tetradec-2-enoyl-CoA. Tetradecanoyl-CoA + FAD <=> trans-Tetradec-2-enoyl-CoA + FADH2 (R03990, EC 1.3.3.6, 1.3.8.7, 1.3.8.8, 1.3.8.9). Catalysed by acyl-CoA oxidase: ACOX1, ACOX3; acyl-CoA dehydrogenase: ACADM; long-chain-acyl-CoA dehydrogenase: ACADL; very long chain acyl-CoA dehydrogenase: ACADVL.
Step 6: trans-Tetradec-2-enoyl-CoA <=> (S)-3-Hydroxytetradecanoyl-CoA. (S)-3-Hydroxytetradecanoyl-CoA <=> trans-Tetradec-2-enoyl-CoA + H2O (R04740, EC 4.2.1.17). Catalysed by enoyl-CoA hydratase: ECHS1; enoyl-CoA hydratase / 3-hydroxyacyl-CoA dehydrogenase / 3,2-trans-enoyl-CoA isomerase: EHHADH; enoyl-CoA hydratase / long-chain 3-hydroxyacyl-CoA dehydrogenase: HADHA.
Step 7: (S)-3-Hydroxytetradecanoyl-CoA <=> 3-Oxotetradecanoyl-CoA. (S)-3-Hydroxytetradecanoyl-CoA + NAD+ <=> 3-Oxotetradecanoyl-CoA + NADH (R04739, EC 1.1.1.211, 1.1.1.35). Catalysed by 3-hydroxyacyl-CoA dehydrogenase: HADH; enoyl-CoA hydratase / 3-hydroxyacyl-CoA dehydrogenase / 3,2-trans-enoyl-CoA isomerase: EHHADH; enoyl-CoA hydratase / long-chain 3-hydroxyacyl-CoA dehydrogenase: HADHA.
Step 8: 3-Oxotetradecanoyl-CoA <=> Lauroyl-CoA + Acetyl-CoA. Lauroyl-CoA + Acetyl-CoA <=> CoA + 3-Oxotetradecanoyl-CoA (R03858, EC 2.3.1.16). Catalysed by acetyl-CoA acyltransferase 2: ACAA2; acetyl-CoA acyltransferase: HADHB; acetyl-CoA acyltransferase 1: ACAA1.
Step 9: Lauroyl-CoA <=> 2-trans-Dodecenoyl-CoA. Lauroyl-CoA + FAD <=> 2-trans-Dodecenoyl-CoA + FADH2 (R03857, EC 1.3.3.6, 1.3.8.7, 1.3.8.8). Catalysed by acyl-CoA oxidase: ACOX1, ACOX3; acyl-CoA dehydrogenase: ACADM; long-chain-acyl-CoA dehydrogenase: ACADL.
Step 10: 2-trans-Dodecenoyl-CoA <=> (S)-3-Hydroxydodecanoyl-CoA. (S)-3-Hydroxydodecanoyl-CoA <=> 2-trans-Dodecenoyl-CoA + H2O (R04170, EC 4.2.1.17). Catalysed by enoyl-CoA hydratase: ECHS1; enoyl-CoA hydratase / 3-hydroxyacyl-CoA dehydrogenase / 3,2-trans-enoyl-CoA isomerase: EHHADH; enoyl-CoA hydratase / long-chain 3-hydroxyacyl-CoA dehydrogenase: HADHA.
Step 11: (S)-3-Hydroxydodecanoyl-CoA <=> 3-Oxododecanoyl-CoA. (S)-3-Hydroxydodecanoyl-CoA + NAD+ <=> 3-Oxododecanoyl-CoA + NADH + H+ (R04741, EC 1.1.1.211, 1.1.1.35). Catalysed by 3-hydroxyacyl-CoA dehydrogenase: HADH; enoyl-CoA hydratase / 3-hydroxyacyl-CoA dehydrogenase / 3,2-trans-enoyl-CoA isomerase: EHHADH; enoyl-CoA hydratase / long-chain 3-hydroxyacyl-CoA dehydrogenase: HADHA.
Step 12: 3-Oxododecanoyl-CoA <=> Decanoyl-CoA + Acetyl-CoA. Decanoyl-CoA + Acetyl-CoA <=> CoA + 3-Oxododecanoyl-CoA (R04742, EC 2.3.1.16). Catalysed by acetyl-CoA acyltransferase 2: ACAA2; acetyl-CoA acyltransferase: HADHB; acetyl-CoA acyltransferase 1: ACAA1.
Step 13: Decanoyl-CoA <=> trans-Dec-2-enoyl-CoA. Decanoyl-CoA + FAD <=> trans-Dec-2-enoyl-CoA + FADH2 (R04754, EC 1.3.3.6, 1.3.8.7, 1.3.8.8). Catalysed by acyl-CoA oxidase: ACOX1, ACOX3; acyl-CoA dehydrogenase: ACADM; long-chain-acyl-CoA dehydrogenase: ACADL.
Step 14: trans-Dec-2-enoyl-CoA <=> (S)-Hydroxydecanoyl-CoA. (S)-Hydroxydecanoyl-CoA <=> trans-Dec-2-enoyl-CoA + H2O (R04744, EC 4.2.1.17). Catalysed by enoyl-CoA hydratase: ECHS1; enoyl-CoA hydratase / 3-hydroxyacyl-CoA dehydrogenase / 3,2-trans-enoyl-CoA isomerase: EHHADH; enoyl-CoA hydratase / long-chain 3-hydroxyacyl-CoA dehydrogenase: HADHA.
Step 15: (S)-Hydroxydecanoyl-CoA <=> 3-Oxodecanoyl-CoA. (S)-Hydroxydecanoyl-CoA + NAD+ <=> 3-Oxodecanoyl-CoA + NADH + H+ (R04743, EC 1.1.1.211, 1.1.1.35). Catalysed by 3-hydroxyacyl-CoA dehydrogenase: HADH; enoyl-CoA hydratase / 3-hydroxyacyl-CoA dehydrogenase / 3,2-trans-enoyl-CoA isomerase: EHHADH; enoyl-CoA hydratase / long-chain 3-hydroxyacyl-CoA dehydrogenase: HADHA.
Step 16: 3-Oxodecanoyl-CoA <=> Octanoyl-CoA + Acetyl-CoA. Octanoyl-CoA + Acetyl-CoA <=> CoA + 3-Oxodecanoyl-CoA (R03778, EC 2.3.1.16). Catalysed by acetyl-CoA acyltransferase 2: ACAA2; acetyl-CoA acyltransferase: HADHB; acetyl-CoA acyltransferase 1: ACAA1.
Step 17: Octanoyl-CoA <=> trans-Oct-2-enoyl-CoA. Octanoyl-CoA + FAD <=> trans-Oct-2-enoyl-CoA + FADH2 (R03777, EC 1.3.3.6, 1.3.8.7, 1.3.8.8). Catalysed by acyl-CoA oxidase: ACOX1, ACOX3; acyl-CoA dehydrogenase: ACADM; long-chain-acyl-CoA dehydrogenase: ACADL.
Step 18: trans-Oct-2-enoyl-CoA <=> (S)-3-Hydroxyoctanoyl-CoA. (S)-3-Hydroxyoctanoyl-CoA <=> trans-Oct-2-enoyl-CoA + H2O (R04746, EC 4.2.1.17). Catalysed by enoyl-CoA hydratase: ECHS1; enoyl-CoA hydratase / 3-hydroxyacyl-CoA dehydrogenase / 3,2-trans-enoyl-CoA isomerase: EHHADH; enoyl-CoA hydratase / long-chain 3-hydroxyacyl-CoA dehydrogenase: HADHA.
Step 19: (S)-3-Hydroxyoctanoyl-CoA <=> 3-Oxooctanoyl-CoA. (S)-3-Hydroxyoctanoyl-CoA + NAD+ <=> 3-Oxooctanoyl-CoA + NADH + H+ (R04745, EC 1.1.1.211, 1.1.1.35). Catalysed by 3-hydroxyacyl-CoA dehydrogenase: HADH; enoyl-CoA hydratase / 3-hydroxyacyl-CoA dehydrogenase / 3,2-trans-enoyl-CoA isomerase: EHHADH; enoyl-CoA hydratase / long-chain 3-hydroxyacyl-CoA dehydrogenase: HADHA.
Step 20: 3-Oxooctanoyl-CoA <=> Hexanoyl-CoA + Acetyl-CoA. Hexanoyl-CoA + Acetyl-CoA <=> CoA + 3-Oxooctanoyl-CoA (R04747, EC 2.3.1.16). Catalysed by acetyl-CoA acyltransferase 2: ACAA2; acetyl-CoA acyltransferase: HADHB; acetyl-CoA acyltransferase 1: ACAA1.
Step 21: Hexanoyl-CoA <=> trans-Hex-2-enoyl-CoA. Hexanoyl-CoA + FAD <=> trans-Hex-2-enoyl-CoA + FADH2 (R04751, EC 1.3.3.6, 1.3.8.1, 1.3.8.5, 1.3.8.7, 1.3.8.8). Catalysed by acyl-CoA oxidase: ACOX1, ACOX3; butyryl-CoA dehydrogenase: ACADS (125149544); acyl-CoA dehydrogenase: ACADM; long-chain-acyl-CoA dehydrogenase: ACADL; short-chain 2-methylacyl-CoA dehydrogenase: ACADSB (125147399).
Step 22: trans-Hex-2-enoyl-CoA <=> (S)-Hydroxyhexanoyl-CoA. (S)-Hydroxyhexanoyl-CoA <=> trans-Hex-2-enoyl-CoA + H2O (R04749, EC 4.2.1.17). Catalysed by enoyl-CoA hydratase: ECHS1; enoyl-CoA hydratase / 3-hydroxyacyl-CoA dehydrogenase / 3,2-trans-enoyl-CoA isomerase: EHHADH; enoyl-CoA hydratase / long-chain 3-hydroxyacyl-CoA dehydrogenase: HADHA.
Step 23: (S)-Hydroxyhexanoyl-CoA <=> 3-Oxohexanoyl-CoA. (S)-Hydroxyhexanoyl-CoA + NAD+ <=> 3-Oxohexanoyl-CoA + NADH + H+ (R04748, EC 1.1.1.211, 1.1.1.35). Catalysed by 3-hydroxyacyl-CoA dehydrogenase: HADH; enoyl-CoA hydratase / 3-hydroxyacyl-CoA dehydrogenase / 3,2-trans-enoyl-CoA isomerase: EHHADH; enoyl-CoA hydratase / long-chain 3-hydroxyacyl-CoA dehydrogenase: HADHA.
Step 24: 3-Oxohexanoyl-CoA <=> Butanoyl-CoA + Acetyl-CoA. Acetyl-CoA + Butanoyl-CoA <=> CoA + 3-Oxohexanoyl-CoA (R01177, EC 2.3.1.16, 2.3.1.9). Catalysed by acetyl-CoA C-acetyltransferase: ACAT2 (125165259), ACAT1 (125176026); acetyl-CoA acyltransferase 2: ACAA2; acetyl-CoA acyltransferase: HADHB; acetyl-CoA acyltransferase 1: ACAA1.
Step 25: Butanoyl-CoA <=> Crotonoyl-CoA. Butanoyl-CoA + FAD <=> FADH2 + Crotonoyl-CoA (R01175, EC 1.3.3.6, 1.3.8.1, 1.3.8.7). Catalysed by acyl-CoA oxidase: ACOX1, ACOX3; butyryl-CoA dehydrogenase: ACADS; acyl-CoA dehydrogenase: ACADM; short-chain 2-methylacyl-CoA dehydrogenase: ACADSB.
Step 26: Crotonoyl-CoA <=> (S)-3-Hydroxybutanoyl-CoA. (S)-3-Hydroxybutanoyl-CoA <=> Crotonoyl-CoA + H2O (R03026, EC 4.2.1.17). Catalysed by enoyl-CoA hydratase: ECHS1; enoyl-CoA hydratase / 3-hydroxyacyl-CoA dehydrogenase / 3,2-trans-enoyl-CoA isomerase: EHHADH; enoyl-CoA hydratase / long-chain 3-hydroxyacyl-CoA dehydrogenase: HADHA.
Step 27: (S)-3-Hydroxybutanoyl-CoA <=> Acetoacetyl-CoA. (S)-3-Hydroxybutanoyl-CoA + NAD+ <=> Acetoacetyl-CoA + NADH + H+ (R01975, EC 1.1.1.35). Catalysed by 3-hydroxyacyl-CoA dehydrogenase: HADH; enoyl-CoA hydratase / 3-hydroxyacyl-CoA dehydrogenase / 3,2-trans-enoyl-CoA isomerase: EHHADH.
Step 28: Acetoacetyl-CoA <=> Acetyl-CoA. 2 Acetyl-CoA <=> CoA + Acetoacetyl-CoA (R00238, EC 2.3.1.16, 2.3.1.9). Catalysed by acetyl-CoA C-acetyltransferase: ACAT2, ACAT1; acetyl-CoA acyltransferase 2: ACAA2; acetyl-CoA acyltransferase: HADHB; acetyl-CoA acyltransferase 1: ACAA1.

[Fatty acid elongation in mitochondria (module M00085, complete in this genome)]
Step 1: Acyl-CoA + Acetyl-CoA => 3-Oxoacyl-CoA. Acyl-CoA + Acetyl-CoA <=> CoA + 3-Oxoacyl-CoA (R00391, EC 2.3.1.16). Catalysed by acetyl-CoA acyltransferase 2: ACAA2; acetyl-CoA acyltransferase: HADHB.
Step 2: 3-Oxoacyl-CoA => (3S)-3-Hydroxyacyl-CoA. (3S)-3-Hydroxyacyl-CoA + NAD+ <=> 3-Oxoacyl-CoA + NADH + H+ (R01778, EC 1.1.1.211, 1.1.1.35). Catalysed by 3-hydroxyacyl-CoA dehydrogenase: HADH; enoyl-CoA hydratase / long-chain 3-hydroxyacyl-CoA dehydrogenase: HADHA.
Step 3: (3S)-3-Hydroxyacyl-CoA => trans-2,3-Dehydroacyl-CoA. (3S)-3-Hydroxyacyl-CoA <=> trans-2,3-Dehydroacyl-CoA + H2O (R02685, EC 4.2.1.17). Catalysed by enoyl-CoA hydratase: ECHS1; enoyl-CoA hydratase / long-chain 3-hydroxyacyl-CoA dehydrogenase: HADHA.
Step 4: trans-2,3-Dehydroacyl-CoA => Acyl-CoA. Acyl-CoA + NADP+ <=> trans-2,3-Dehydroacyl-CoA + NADPH + H+ (R07162, EC 1.3.1.38). Catalysed by mitochondrial enoyl-[acyl-carrier protein] reductase / trans-2-enoyl-CoA reductase: MECR.
Step 5: From the substrate of step 1: Butanoyl-CoA + Acetyl-CoA <=> 3-Oxohexanoyl-CoA. Reaction R01177 (ACAT2, ACAT1, ACAA2, HADHB, ACAA1), as in step 24 of module M00087.
Step 6: 3-Oxohexanoyl-CoA <=> (S)-Hydroxyhexanoyl-CoA. Reaction R04748 (HADH, EHHADH, HADHA), as in step 23 of module M00087.
Step 7: (S)-Hydroxyhexanoyl-CoA <=> trans-Hex-2-enoyl-CoA. Reaction R04749 (ECHS1, EHHADH, HADHA), as in step 22 of module M00087.
Step 8: trans-Hex-2-enoyl-CoA <=> Hexanoyl-CoA. trans-Hex-2-enoyl-CoA + NADPH + H+ <=> Hexanoyl-CoA + NADP+ (R06985, EC 1.3.1.38). Catalysed by mitochondrial enoyl-[acyl-carrier protein] reductase / trans-2-enoyl-CoA reductase: MECR.
Step 9: Hexanoyl-CoA + Acetyl-CoA <=> 3-Oxooctanoyl-CoA. Reaction R04747 (ACAA2, HADHB, ACAA1), as in step 20 of module M00087.
Step 10: 3-Oxooctanoyl-CoA <=> (S)-3-Hydroxyoctanoyl-CoA. Reaction R04745 (HADH, EHHADH, HADHA), as in step 19 of module M00087.
Step 11: (S)-3-Hydroxyoctanoyl-CoA <=> trans-Oct-2-enoyl-CoA. Reaction R04746 (ECHS1, EHHADH, HADHA), as in step 18 of module M00087.
Step 12: trans-Oct-2-enoyl-CoA <=> Octanoyl-CoA. Octanoyl-CoA + NADP+ <=> trans-Oct-2-enoyl-CoA + NADPH + H+ (R03776, EC 1.3.1.38). Catalysed by mitochondrial enoyl-[acyl-carrier protein] reductase / trans-2-enoyl-CoA reductase: MECR.
Step 13: Octanoyl-CoA + Acetyl-CoA <=> 3-Oxodecanoyl-CoA. Reaction R03778 (ACAA2, HADHB, ACAA1), as in step 16 of module M00087.
Step 14: 3-Oxodecanoyl-CoA <=> (S)-Hydroxydecanoyl-CoA. Reaction R04743 (HADH, EHHADH, HADHA), as in step 15 of module M00087.
Step 15: (S)-Hydroxydecanoyl-CoA <=> trans-Dec-2-enoyl-CoA. Reaction R04744 (ECHS1, EHHADH, HADHA), as in step 14 of module M00087.
Step 16: trans-Dec-2-enoyl-CoA <=> Decanoyl-CoA. Decanoyl-CoA + NADP+ <=> trans-Dec-2-enoyl-CoA + NADPH + H+ (R04753, EC 1.3.1.38). Catalysed by mitochondrial enoyl-[acyl-carrier protein] reductase / trans-2-enoyl-CoA reductase: MECR.
Step 17: Decanoyl-CoA + Acetyl-CoA <=> 3-Oxododecanoyl-CoA. Reaction R04742 (ACAA2, HADHB, ACAA1), as in step 12 of module M00087.
Step 18: 3-Oxododecanoyl-CoA <=> (S)-3-Hydroxydodecanoyl-CoA. Reaction R04741 (HADH, EHHADH, HADHA), as in step 11 of module M00087.
Step 19: (S)-3-Hydroxydodecanoyl-CoA <=> 2-trans-Dodecenoyl-CoA. Reaction R04170 (ECHS1, EHHADH, HADHA), as in step 10 of module M00087.
Step 20: 2-trans-Dodecenoyl-CoA <=> Lauroyl-CoA. Lauroyl-CoA + NADP+ <=> 2-trans-Dodecenoyl-CoA + NADPH + H+ (R03856, EC 1.3.1.38). Catalysed by mitochondrial enoyl-[acyl-carrier protein] reductase / trans-2-enoyl-CoA reductase: MECR.
Step 21: Lauroyl-CoA + Acetyl-CoA <=> 3-Oxotetradecanoyl-CoA. Reaction R03858 (ACAA2, HADHB, ACAA1), as in step 8 of module M00087.
Step 22: 3-Oxotetradecanoyl-CoA <=> (S)-3-Hydroxytetradecanoyl-CoA. Reaction R04739 (HADH, EHHADH, HADHA), as in step 7 of module M00087.
Step 23: (S)-3-Hydroxytetradecanoyl-CoA <=> trans-Tetradec-2-enoyl-CoA. Reaction R04740 (ECHS1, EHHADH, HADHA), as in step 6 of module M00087.
Step 24: trans-Tetradec-2-enoyl-CoA <=> Tetradecanoyl-CoA. Tetradecanoyl-CoA + NADP+ <=> trans-Tetradec-2-enoyl-CoA + NADPH + H+ (R03989, EC 1.3.1.38). Catalysed by mitochondrial enoyl-[acyl-carrier protein] reductase / trans-2-enoyl-CoA reductase: MECR.
Step 25: Tetradecanoyl-CoA + Acetyl-CoA <=> 3-Oxopalmitoyl-CoA. Reaction R03991 (ACAA2, HADHB, ACAA1), as in step 4 of module M00087.
Step 26: 3-Oxopalmitoyl-CoA <=> (S)-3-Hydroxyhexadecanoyl-CoA. Reaction R04737 (HADH, EHHADH, HADHA), as in step 3 of module M00087.
Step 27: (S)-3-Hydroxyhexadecanoyl-CoA <=> trans-Hexadec-2-enoyl-CoA. Reaction R04738 (ECHS1, EHHADH, HADHA), as in step 2 of module M00087.
Step 28: trans-Hexadec-2-enoyl-CoA <=> Palmitoyl-CoA. Palmitoyl-CoA + NADP+ <=> trans-Hexadec-2-enoyl-CoA + NADPH + H+ (R01278, EC 1.3.1.38). Catalysed by mitochondrial enoyl-[acyl-carrier protein] reductase / trans-2-enoyl-CoA reductase: MECR.

[Cholesterol biosynthesis, FPP => cholesterol (module M00101, complete in this genome)]
Step 1: trans,trans-Farnesyl diphosphate <=> Presqualene diphosphate. 2 trans,trans-Farnesyl diphosphate <=> Diphosphate + Presqualene diphosphate (R00702, EC 2.5.1.21). Catalysed by farnesyl-diphosphate farnesyltransferase: FDFT1 (125163424).
Step 2: Presqualene diphosphate <=> Squalene. Presqualene diphosphate + NADPH + H+ <=> Diphosphate + Squalene + NADP+ (R02872, EC 2.5.1.21). Catalysed by farnesyl-diphosphate farnesyltransferase: FDFT1.
Step 3: Squalene <=> (S)-2,3-Epoxysqualene. Squalene + Oxygen + [Reduced NADPH---hemoprotein reductase] <=> (S)-2,3-Epoxysqualene + [Oxidized NADPH---hemoprotein reductase] + H2O (R02874, EC 1.14.14.17). Catalysed by squalene monooxygenase: SQLE (125156112).
Step 4: (S)-2,3-Epoxysqualene <=> Lanosterol (R03199, EC 5.4.99.7). Catalysed by lanosterol synthase: LSS (125159084).
Step 5: Lanosterol <=> 4,4-Dimethyl-5alpha-cholesta-8,14,24-trien-3beta-ol. Lanosterol + 3 [Reduced NADPH---hemoprotein reductase] + 3 Oxygen <=> 4,4-Dimethyl-5alpha-cholesta-8,14,24-trien-3beta-ol + Formate + 3 [Oxidized NADPH---hemoprotein reductase] + 4 H2O (R05640, EC 1.14.14.154). Catalysed by sterol 14alpha-demethylase: 125150647.
Step 6: 4,4-Dimethyl-5alpha-cholesta-8,14,24-trien-3beta-ol <=> 14-Demethyllanosterol. 14-Demethyllanosterol + NADP+ <=> 4,4-Dimethyl-5alpha-cholesta-8,14,24-trien-3beta-ol + NADPH + H+ (R05639, EC 1.3.1.70). Catalysed by Delta14-sterol reductase: TM7SF2 (125176094); Delta14-sterol reductase (lamin-B receptor): LBR (125159601).
Step 7: 14-Demethyllanosterol <=> 4alpha-Methylzymosterol-4-carboxylate. 14-Demethyllanosterol + 6 Ferrocytochrome b5 + 3 Oxygen + 6 H+ <=> 4alpha-Methylzymosterol-4-carboxylate + 6 Ferricytochrome b5 + 4 H2O (R07509, EC 1.14.18.9). Catalysed by methylsterol monooxygenase: MSMO1 (125163533).
Step 8: 4alpha-Methylzymosterol-4-carboxylate <=> 3-Keto-4-methylzymosterol. 4alpha-Methylzymosterol-4-carboxylate + NADP+ <=> 3-Keto-4-methylzymosterol + NADPH + H+ + CO2 (R07494, EC 1.1.1.170). Catalysed by sterol-4alpha-carboxylate 3-dehydrogenase (decarboxylating): NSDHL (125157418).
Step 9: 3-Keto-4-methylzymosterol <=> 4alpha-Methylzymosterol. 3-Keto-4-methylzymosterol + NADPH + H+ <=> 4alpha-Methylzymosterol + NADP+ (R07495, EC 1.1.1.270). Catalysed by 17beta-estradiol 17-dehydrogenase / 3beta-hydroxysteroid 3-dehydrogenase: HSD17B7 (125155523).
Step 10: 4alpha-Methylzymosterol <=> 4alpha-Carboxy-5alpha-cholesta-8,24-dien-3beta-ol. 4alpha-Methylzymosterol + 6 Ferrocytochrome b5 + 3 Oxygen + 6 H+ <=> 4alpha-Carboxy-5alpha-cholesta-8,24-dien-3beta-ol + 6 Ferricytochrome b5 + 4 H2O (R12403, EC 1.14.18.9). Catalysed by methylsterol monooxygenase: MSMO1.
Step 11: 4alpha-Carboxy-5alpha-cholesta-8,24-dien-3beta-ol <=> Zymosterone. 4alpha-Carboxy-5alpha-cholesta-8,24-dien-3beta-ol + NADP+ <=> Zymosterone + NADPH + H+ + CO2 (R12404, EC 1.1.1.170). Catalysed by sterol-4alpha-carboxylate 3-dehydrogenase (decarboxylating): NSDHL.
Step 12: Zymosterone <=> Zymosterol. Zymosterone + NADPH + H+ <=> Zymosterol + NADP+ (R12405, EC 1.1.1.270). Catalysed by 17beta-estradiol 17-dehydrogenase / 3beta-hydroxysteroid 3-dehydrogenase: HSD17B7.
Step 13: Zymosterol <=> 5alpha-Cholest-8-en-3beta-ol. Zymosterol + NADPH + H+ <=> 5alpha-Cholest-8-en-3beta-ol + NADP+ (R07498, EC 1.3.1.72). Catalysed by Delta24-sterol reductase: DHCR24 (125173256).
Step 14: 5alpha-Cholest-8-en-3beta-ol <=> Lathosterol. Lathosterol <=> 5alpha-Cholest-8-en-3beta-ol (R03353, EC 5.3.3.5). Catalysed by cholestenol Delta-isomerase: EBP (125157653).
Step 15: Lathosterol <=> 7-Dehydrocholesterol. Lathosterol + 2 Ferrocytochrome b5 + Oxygen + 2 H+ <=> 7-Dehydrocholesterol + 2 Ferricytochrome b5 + 2 H2O (R07215, EC 1.14.19.20). Catalysed by Delta7-sterol 5-desaturase: SC5D (125146744).
